Metabolic pathways - Tetragenococcus halophilus YJ1 (part 2 of 4)
KEGG pathway tey01100
Organism: Tetragenococcus halophilus YJ1 (Prokaryotes > Bacteria > Bacilli > Tetragenococcus)
Derived from the reference map by orthology, which does not show that the pathway is active here.

## Pentose phosphate pathway (Pentose phosphate cycle) (module M00004, partly present)
(2) D-Glucono-1,5-lactone 6-phosphate <=> 6-Phospho-D-gluconate. Reaction R02035 (GLW17_09025), as in step 2 of module M00006.
(3) 6-Phospho-D-gluconate <=> D-Ribulose 5-phosphate. Reaction R01528 (gnd, gndA), as in step 3 of module M00006. Alternatively: Reaction R10221 (gnd, gndA), as in step 3 of module M00006.
(4) D-Ribulose 5-phosphate <=> D-Xylulose 5-phosphate (R01529, EC 5.1.3.1). Catalysed by ribulose-phosphate 3-epimerase: GLW17_04065, GLW17_07060.
(5) From the product of step 3: D-Ribulose 5-phosphate <=> D-Ribose 5-phosphate. D-Ribose 5-phosphate <=> D-Ribulose 5-phosphate (R01056, EC 5.3.1.6). Catalysed by ribose 5-phosphate isomerase A: rpiA (GLW17_08065).
(6) D-Ribose 5-phosphate + D-Xylulose 5-phosphate <=> Sedoheptulose 7-phosphate + D-Glyceraldehyde 3-phosphate. Sedoheptulose 7-phosphate + D-Glyceraldehyde 3-phosphate <=> D-Ribose 5-phosphate + D-Xylulose 5-phosphate (R01641, EC 2.2.1.1). Catalysed by transketolase: tkt (GLW17_00685), GLW17_03085, GLW17_03090, tkt (GLW17_11705).
(7) Sedoheptulose 7-phosphate + D-Glyceraldehyde 3-phosphate <=> D-Erythrose 4-phosphate + D-Fructose 6-phosphate. Reaction R08575. No gene is listed for this step.
(8) D-Erythrose 4-phosphate + D-Xylulose 5-phosphate <=> D-Fructose 6-phosphate + D-Glyceraldehyde 3-phosphate. D-Fructose 6-phosphate + D-Glyceraldehyde 3-phosphate <=> D-Erythrose 4-phosphate + D-Xylulose 5-phosphate (R01067, EC 2.2.1.1). Catalysed by transketolase: tkt, GLW17_03085, GLW17_03090.
(9) D-Fructose 6-phosphate <=> alpha-D-Glucose 6-phosphate. Reaction R13199 (GLW17_10350), as in step 2 of module M00001.
(10) alpha-D-Glucose 6-phosphate <=> beta-D-Glucose 6-phosphate (R02739, EC 5.3.1.9). Catalysed by glucose-6-phosphate isomerase: GLW17_10350.

## Lysine biosynthesis, succinyl-DAP pathway, aspartate => lysine (module M00016, partly present)
(1) L-Aspartate <=> 4-Phospho-L-aspartate. Reaction R00480 (GLW17_03620), as in step 1 of module M00018.
(2) 4-Phospho-L-aspartate <=> L-Aspartate 4-semialdehyde. Reaction R02291 (GLW17_05420), as in step 2 of module M00018.
(3) L-Aspartate 4-semialdehyde <=> (2S,4S)-4-Hydroxy-2,3,4,5-tetrahydrodipicolinate. L-Aspartate 4-semialdehyde + Pyruvate <=> (2S,4S)-4-Hydroxy-2,3,4,5-tetrahydrodipicolinate + H2O (R10147, EC 4.3.3.7). Catalysed by 4-hydroxy-tetrahydrodipicolinate synthase: GLW17_09460.
(4) (2S,4S)-4-Hydroxy-2,3,4,5-tetrahydrodipicolinate <=> 2,3,4,5-Tetrahydrodipicolinate. 2,3,4,5-Tetrahydrodipicolinate + NAD+ + H2O <=> (2S,4S)-4-Hydroxy-2,3,4,5-tetrahydrodipicolinate + NADH + H+ (R04198, EC 1.17.1.8). Catalysed by 4-hydroxy-tetrahydrodipicolinate reductase: GLW17_09455. Alternatively: 2,3,4,5-Tetrahydrodipicolinate + NADP+ + H2O <=> (2S,4S)-4-Hydroxy-2,3,4,5-tetrahydrodipicolinate + NADPH + H+ (R04199, EC 1.17.1.8). Catalysed by 4-hydroxy-tetrahydrodipicolinate reductase: GLW17_09455.
(5) 2,3,4,5-Tetrahydrodipicolinate <=> N-Succinyl-2-L-amino-6-oxoheptanedioate. Succinyl-CoA + 2,3,4,5-Tetrahydrodipicolinate + H2O <=> CoA + N-Succinyl-2-L-amino-6-oxoheptanedioate (R04365, EC 2.3.1.117). Catalysed by 2,3,4,5-tetrahydropyridine-2,6-dicarboxylate N-succinyltransferase: dapD (GLW17_09450).
(6) N-Succinyl-2-L-amino-6-oxoheptanedioate <=> N-Succinyl-LL-2,6-diaminoheptanedioate. Reaction R04475. No gene is listed for this step.
(7) N-Succinyl-LL-2,6-diaminoheptanedioate <=> LL-2,6-Diaminoheptanedioate. N-Succinyl-LL-2,6-diaminoheptanedioate + H2O <=> Succinate + LL-2,6-Diaminoheptanedioate (R02734, EC 3.5.1.18). Catalysed by succinyl-diaminopimelate desuccinylase: GLW17_00050, GLW17_00210.
(8) LL-2,6-Diaminoheptanedioate <=> meso-2,6-Diaminoheptanedioate (R02735, EC 5.1.1.7). Catalysed by diaminopimelate epimerase: GLW17_09475.
(9) meso-2,6-Diaminoheptanedioate <=> L-Lysine. meso-2,6-Diaminoheptanedioate <=> L-Lysine + CO2 (R00451, EC 4.1.1.20). Catalysed by diaminopimelate decarboxylase: lysA (GLW17_09470).

## Pimeloyl-ACP biosynthesis, BioC-BioH pathway, malonyl-ACP => pimeloyl-ACP (module M00572, partly present)
(1) Malonyl-[acyl-carrier protein] <=> Malonyl-[acp] methyl ester. Reaction R09543. No gene is listed for this step.
(2) Malonyl-[acp] methyl ester <=> 3-Ketoglutaryl-[acp] methyl ester. Malonyl-[acp] methyl ester + Malonyl-[acyl-carrier protein] <=> 3-Ketoglutaryl-[acp] methyl ester + CO2 + Acyl-carrier protein (R10115, EC 2.3.1.179). Catalysed by 3-oxoacyl-[acyl-carrier-protein] synthase II: fabF.
(3) 3-Ketoglutaryl-[acp] methyl ester <=> 3-Hydroxyglutaryl-[acp] methyl ester. 3-Ketoglutaryl-[acp] methyl ester + NADPH + H+ <=> 3-Hydroxyglutaryl-[acp] methyl ester + NADP+ (R10116, EC 1.1.1.100). Catalysed by 3-oxoacyl-[acyl-carrier protein] reductase: GLW17_00790, fabG.
(4) 3-Hydroxyglutaryl-[acp] methyl ester <=> Enoylglutaryl-[acp] methyl ester. 3-Hydroxyglutaryl-[acp] methyl ester <=> Enoylglutaryl-[acp] methyl ester + H2O (R10117, EC 4.2.1.59). Catalysed by 3-hydroxyacyl-[acyl-carrier-protein] dehydratase: fabZ.
(5) Enoylglutaryl-[acp] methyl ester <=> Glutaryl-[acp] methyl ester. Enoylglutaryl-[acp] methyl ester + NADPH + H+ <=> Glutaryl-[acp] methyl ester + NADP+ (R10118, EC 1.3.1.10). Catalysed by enoyl-[acyl-carrier protein] reductase I: fabI.
(6) Glutaryl-[acp] methyl ester <=> 3-Ketopimeloyl-[acp] methyl ester. Glutaryl-[acp] methyl ester + Malonyl-[acyl-carrier protein] <=> 3-Ketopimeloyl-[acp] methyl ester + CO2 + Acyl-carrier protein (R10119, EC 2.3.1.179). Catalysed by 3-oxoacyl-[acyl-carrier-protein] synthase II: fabF.
(7) 3-Ketopimeloyl-[acp] methyl ester <=> 3-Hydroxypimeloyl-[acp] methyl ester. 3-Ketopimeloyl-[acp] methyl ester + NADPH + H+ <=> 3-Hydroxypimeloyl-[acp] methyl ester + NADP+ (R10120, EC 1.1.1.100). Catalysed by 3-oxoacyl-[acyl-carrier protein] reductase: GLW17_00790, fabG.
(8) 3-Hydroxypimeloyl-[acp] methyl ester <=> Enoylpimeloyl-[acp] methyl ester. 3-Hydroxypimeloyl-[acp] methyl ester <=> Enoylpimeloyl-[acp] methyl ester + H2O (R10121, EC 4.2.1.59). Catalysed by 3-hydroxyacyl-[acyl-carrier-protein] dehydratase: fabZ.
(9) Enoylpimeloyl-[acp] methyl ester <=> Pimeloyl-[acyl-carrier protein] methyl ester. Enoylpimeloyl-[acp] methyl ester + NADPH + H+ <=> Pimeloyl-[acyl-carrier protein] methyl ester + NADP+ (R10122, EC 1.3.1.10). Catalysed by enoyl-[acyl-carrier protein] reductase I: fabI.
(10) Pimeloyl-[acyl-carrier protein] methyl ester <=> Pimeloyl-[acyl-carrier protein]. Reaction R09725. No gene is listed for this step.

## Shikimate pathway, phosphoenolpyruvate + erythrose-4P => chorismate (module M00022, partly present)
(1) Phosphoenolpyruvate + D-Erythrose 4-phosphate <=> 2-Dehydro-3-deoxy-D-arabino-heptonate 7-phosphate. Phosphoenolpyruvate + D-Erythrose 4-phosphate + H2O <=> 2-Dehydro-3-deoxy-D-arabino-heptonate 7-phosphate + Orthophosphate (R01826, EC 2.5.1.54). Catalysed by 3-deoxy-7-phosphoheptulonate synthase: aroF (GLW17_00955).
(2) 2-Dehydro-3-deoxy-D-arabino-heptonate 7-phosphate <=> 3-Dehydroquinate. 2-Dehydro-3-deoxy-D-arabino-heptonate 7-phosphate <=> 3-Dehydroquinate + Orthophosphate (R03083, EC 4.2.3.4). Catalysed by 3-dehydroquinate synthase: aroB (GLW17_00960).
(3) 3-Dehydroquinate <=> 3-Dehydroshikimate. 3-Dehydroquinate <=> 3-Dehydroshikimate + H2O (R03084, EC 4.2.1.10). Catalysed by 3-dehydroquinate dehydratase I: aroD (GLW17_10335).
(4) 3-Dehydroshikimate <=> Shikimate. Reaction R02413. No gene is listed for this step.
(5) Shikimate <=> Shikimate 3-phosphate. ATP + Shikimate <=> ADP + Shikimate 3-phosphate (R02412, EC 2.7.1.71). Catalysed by shikimate kinase: GLW17_00980.
(6) Shikimate 3-phosphate <=> 5-O-(1-Carboxyvinyl)-3-phosphoshikimate. Phosphoenolpyruvate + Shikimate 3-phosphate <=> Orthophosphate + 5-O-(1-Carboxyvinyl)-3-phosphoshikimate (R03460, EC 2.5.1.19). Catalysed by 3-phosphoshikimate 1-carboxyvinyltransferase: aroA (GLW17_00975).
(7) 5-O-(1-Carboxyvinyl)-3-phosphoshikimate <=> Chorismate. 5-O-(1-Carboxyvinyl)-3-phosphoshikimate <=> Chorismate + Orthophosphate (R01714, EC 4.2.3.5). Catalysed by chorismate synthase: aroC (GLW17_00965).

## De novo pyrimidine biosynthesis, glutamine (+ PRPP) => UMP (module M00051, partly present)
(1) L-Glutamine <=> Carbamoyl phosphate. 2 ATP + L-Glutamine + HCO3- + H2O <=> 2 ADP + Orthophosphate + L-Glutamate + Carbamoyl phosphate (R00575, EC 6.3.5.5). Catalysed by carbamoyl-phosphate synthase large subunit: GLW17_00905; carbamoyl-phosphate synthase small subunit: GLW17_00900.
(2) Carbamoyl phosphate <=> N-Carbamoyl-L-aspartate. Reaction R01397. No gene is listed for this step.
(3) N-Carbamoyl-L-aspartate <=> (S)-Dihydroorotate. (S)-Dihydroorotate + H2O <=> N-Carbamoyl-L-aspartate (R01993, EC 3.5.2.3). Catalysed by dihydroorotase: GLW17_00895.
(4) (S)-Dihydroorotate <=> Orotate. (S)-Dihydroorotate + Fumarate <=> Orotate + Succinate (R01867, EC 1.3.98.1). Catalysed by dihydroorotate dehydrogenase (fumarate): GLW17_01140.
(5) Orotate + 5-Phospho-alpha-D-ribose 1-diphosphate <=> Orotidine 5'-phosphate. Orotidine 5'-phosphate + Diphosphate <=> Orotate + 5-Phospho-alpha-D-ribose 1-diphosphate (R01870, EC 2.4.2.10). Catalysed by orotate phosphoribosyltransferase: GLW17_00915.
(6) Orotidine 5'-phosphate <=> UMP. Orotidine 5'-phosphate <=> UMP + CO2 (R00965, EC 4.1.1.23). Catalysed by orotidine-5'-phosphate decarboxylase: pyrF (GLW17_00910).

## C5 isoprenoid biosynthesis, mevalonate pathway (module M00095, partly present)
(1) Acetyl-CoA <=> Acetoacetyl-CoA. Reaction R00238. No gene is listed for this step.
(2) Acetoacetyl-CoA + Acetyl-CoA <=> (S)-3-Hydroxy-3-methylglutaryl-CoA. (S)-3-Hydroxy-3-methylglutaryl-CoA + CoA <=> Acetyl-CoA + H2O + Acetoacetyl-CoA (R01978, EC 2.3.3.10). Catalysed by hydroxymethylglutaryl-CoA synthase: GLW17_10680.
(3) (S)-3-Hydroxy-3-methylglutaryl-CoA <=> (R)-Mevalonate. Reaction R02082. No gene is listed for this step.
(4) (R)-Mevalonate <=> (R)-5-Phosphomevalonate. ATP + (R)-Mevalonate <=> ADP + (R)-5-Phosphomevalonate (R02245, EC 2.7.1.36). Catalysed by mevalonate kinase: mvk (GLW17_05895).
(5) (R)-5-Phosphomevalonate <=> (R)-5-Diphosphomevalonate. ATP + (R)-5-Phosphomevalonate <=> ADP + (R)-5-Diphosphomevalonate (R03245, EC 2.7.4.2). Catalysed by phosphomevalonate kinase: GLW17_05905.
(6) (R)-5-Diphosphomevalonate <=> Isopentenyl diphosphate. ATP + (R)-5-Diphosphomevalonate <=> ADP + Orthophosphate + Isopentenyl diphosphate + CO2 (R01121, EC 4.1.1.33). Catalysed by diphosphomevalonate decarboxylase: mvaD (GLW17_05900).
(7) Isopentenyl diphosphate <=> Dimethylallyl diphosphate (R01123, EC 5.3.3.2). Catalysed by isopentenyl-diphosphate Delta-isomerase: GLW17_05910.

## Molybdenum cofactor biosynthesis, GTP => molybdenum cofactor (module M00880, partly present)
(1) GTP <=> (8S)-3',8-Cyclo-7,8-dihydroguanosine 5'-triphosphate. GTP + S-Adenosyl-L-methionine + Reduced acceptor <=> (8S)-3',8-Cyclo-7,8-dihydroguanosine 5'-triphosphate + 5'-Deoxyadenosine + L-Methionine + Acceptor (R09394, EC 4.1.99.22). Catalysed by GTP 3',8-cyclase: moaA (GLW17_06225).
(2) (8S)-3',8-Cyclo-7,8-dihydroguanosine 5'-triphosphate <=> Precursor Z. (8S)-3',8-Cyclo-7,8-dihydroguanosine 5'-triphosphate + H2O <=> Precursor Z + Diphosphate (R11372, EC 4.6.1.17). Catalysed by cyclic pyranopterin monophosphate synthase: moaC (GLW17_06240).
(3) Precursor Z <=> Molybdopterin. Precursor Z + 2 Thiocarboxy-[sulfur-carrier protein] <=> Molybdopterin + 2 Sulfur-carrier protein (R09395, EC 2.8.1.12). Catalysed by molybdopterin synthase catalytic subunit: GLW17_06235.
(4) Molybdopterin <=> Adenylated molybdopterin. Reaction R09726. No gene is listed for this step.
(5) Adenylated molybdopterin <=> Molybdoenzyme molybdenum cofactor. Adenylated molybdopterin + Molybdate <=> Molybdoenzyme molybdenum cofactor + AMP + H2O (R09735, EC 2.10.1.1). Catalysed by molybdopterin molybdotransferase: GLW17_06190.

## Galactose degradation, Leloir pathway, galactose => alpha-D-glucose-1P (module M00632, partly present)
(1) D-Galactose <=> alpha-D-Galactose (R10619, EC 5.1.3.3). Catalysed by aldose 1-epimerase: GLW17_04485.
(2) alpha-D-Galactose <=> alpha-D-Galactose 1-phosphate. Reaction R01092. No gene is listed for this step.
(3) alpha-D-Galactose 1-phosphate + UDP-glucose <=> UDP-alpha-D-galactose + D-Glucose 1-phosphate. UDP-glucose + alpha-D-Galactose 1-phosphate <=> D-Glucose 1-phosphate + UDP-alpha-D-galactose (R00955, EC 2.7.7.12). Catalysed by UDPglucose--hexose-1-phosphate uridylyltransferase: galT (GLW17_10910).
(4) UDP-alpha-D-galactose <=> UDP-glucose. UDP-glucose <=> UDP-alpha-D-galactose (R00291, EC 5.1.3.2). Catalysed by UDP-glucose 4-epimerase: galE (GLW17_05020), galE (GLW17_10905).

## Cysteine biosynthesis, methionine => cysteine (module M00609, partly present)
(1) L-Methionine <=> S-Adenosyl-L-methionine. Orthophosphate + Diphosphate + S-Adenosyl-L-methionine <=> ATP + L-Methionine + H2O (R00177, EC 2.5.1.6). Catalysed by S-adenosylmethionine synthetase: GLW17_07570.
(2) S-Adenosyl-L-methionine <=> S-Adenosyl-L-homocysteine. Reaction R10404. No gene is listed for this step.
(3) S-Adenosyl-L-homocysteine <=> S-Ribosyl-L-homocysteine. S-Adenosyl-L-homocysteine + H2O <=> S-Ribosyl-L-homocysteine + Adenine (R00194, EC 3.2.2.9). Catalysed by adenosylhomocysteine nucleosidase: GLW17_03210, GLW17_08865.
(4) S-Ribosyl-L-homocysteine <=> L-Homocysteine. S-Ribosyl-L-homocysteine <=> (S)-4,5-Dihydroxypentane-2,3-dione + L-Homocysteine (R01291, EC 4.4.1.21). Catalysed by S-ribosylhomocysteine lyase: GLW17_06375.
(5) L-Homocysteine <=> L-Cystathionine. Reaction R10305. No gene is listed for this step.
(6) L-Cystathionine <=> L-Cysteine. Reaction R01001. No gene is listed for this step.

## Serine biosynthesis, glycerate-3P => serine (module M00020, partly present)
(1) 3-Phospho-D-glycerate <=> 3-Phosphonooxypyruvate. 3-Phospho-D-glycerate + NAD+ <=> 3-Phosphonooxypyruvate + NADH + H+ (R01513, EC 1.1.1.95). Catalysed by D-3-phosphoglycerate dehydrogenase / 2-oxoglutarate reductase: GLW17_05445.
(2) 3-Phosphonooxypyruvate <=> O-Phospho-L-serine. O-Phospho-L-serine + 2-Oxoglutarate <=> 3-Phosphonooxypyruvate + L-Glutamate (R04173, EC 2.6.1.52). Catalysed by phosphoserine aminotransferase: serC (GLW17_05450).
(3) O-Phospho-L-serine <=> L-Serine. Reaction R00582. No gene is listed for this step.

## Phenylalanine biosynthesis, chorismate => phenylpyruvate => phenylalanine (module M00024, partly present)
(1) Chorismate <=> Prephenate (R01715, EC 5.4.99.5). Catalysed by chorismate mutase: GLW17_11810.
(2) Prephenate <=> Phenylpyruvate. Prephenate <=> Phenylpyruvate + H2O + CO2 (R01373, EC 4.2.1.51). Catalysed by prephenate dehydratase: pheA (GLW17_00985).
(3) Phenylpyruvate <=> L-Phenylalanine. Reaction R00694. No gene is listed for this step.

## Glutathione biosynthesis, glutamate => glutathione (module M00118, partly present)
(1) L-Glutamate <=> gamma-L-Glutamyl-L-cysteine. ATP + L-Glutamate + L-Cysteine <=> ADP + Orthophosphate + gamma-L-Glutamyl-L-cysteine (R00894, EC 6.3.2.2). Catalysed by glutamate---cysteine ligase: gshAB (GLW17_08405).
(2) gamma-L-Glutamyl-L-cysteine <=> Glutathione. ATP + gamma-L-Glutamyl-L-cysteine + Glycine <=> ADP + Orthophosphate + Glutathione (R00497, EC 6.3.2.3). Catalysed by glutamate---cysteine ligase / glutathione synthase: gshAB.

## Further reactions
- Propenoyl-CoA <=> Propanoyl-CoA. Propanoyl-CoA + NADP+ <=> Propenoyl-CoA + NADPH + H+ (R00919, EC 1.3.1.-). Catalysed by acrylyl-CoA reductase (NADPH): GLW17_03030.
- Fumarate <=> (S)-Malate. (S)-Malate <=> Fumarate + H2O (R01082, EC 4.2.1.2). Catalysed by fumarate hydratase, class II: GLW17_09125.
- trans,trans-Farnesyl diphosphate <=> Presqualene diphosphate. 2 trans,trans-Farnesyl diphosphate <=> Diphosphate + Presqualene diphosphate (R00702, EC 2.5.1.96). Catalysed by 4,4'-diapophytoene synthase: GLW17_04545.
- Catechol <=> 2-Hydroxymuconate semialdehyde. Catechol + Oxygen <=> 2-Hydroxymuconate semialdehyde (R00816, EC 1.13.11.2). Catalysed by catechol 2,3-dioxygenase: GLW17_06150.
- 2-Hydroxy-2,4-pentadienoate <=> 4-Hydroxy-2-oxopentanoate. 2-Hydroxy-2,4-pentadienoate + H2O <=> 4-Hydroxy-2-oxopentanoate (R02601, EC 4.2.1.80). Catalysed by 2-keto-4-pentenoate hydratase: GLW17_09115.
- Acetaldehyde <=> Acetyl-CoA. Acetaldehyde + CoA + NAD+ <=> Acetyl-CoA + NADH + H+ (R00228, EC 1.2.1.10). Catalysed by acetaldehyde dehydrogenase / alcohol dehydrogenase: adhE (GLW17_04205).
- 4-Methylcatechol <=> 2-Hydroxy-5-methyl-cis,cis-muconic semialdehyde. 4-Methylcatechol + Oxygen <=> 2-Hydroxy-5-methyl-cis,cis-muconic semialdehyde (R05295, EC 1.13.11.2). Catalysed by catechol 2,3-dioxygenase: GLW17_06150.
- Pyruvate <=> Phosphoenolpyruvate. ATP + Pyruvate + Orthophosphate <=> AMP + Phosphoenolpyruvate + Diphosphate (R00206, EC 2.7.9.1). Catalysed by pyruvate, orthophosphate dikinase: ppdK (GLW17_07630).
- Pyruvate <=> Oxaloacetate. ATP + Pyruvate + HCO3- <=> ADP + Orthophosphate + Oxaloacetate (R00344, EC 6.4.1.1). Catalysed by pyruvate carboxylase: GLW17_01520.
- (R)-3-Hydroxybutanoyl-CoA <=> Crotonoyl-CoA. (R)-3-Hydroxybutanoyl-CoA <=> Crotonoyl-CoA + H2O (R03027, EC 4.2.1.55). Catalysed by 3-hydroxybutyryl-CoA dehydratase: GLW17_01455.
- 2-Oxoglutarate <=> L-Glutamate. L-Glutamate + NADP+ + H2O <=> 2-Oxoglutarate + Ammonia + NADPH + H+ (R00248, EC 1.4.1.13, 1.4.1.4). Catalysed by glutamate dehydrogenase (NADP+): GLW17_10345; glutamate synthase (NADPH) small chain: gltA (GLW17_09435), gltD (GLW17_11415).
- D-Erythrose 4-phosphate + Glycerone phosphate <=> Sedoheptulose 1,7-bisphosphate. Sedoheptulose 1,7-bisphosphate <=> Glycerone phosphate + D-Erythrose 4-phosphate (R01829, EC 4.1.2.13). Catalysed by fructose-bisphosphate aldolase, class II: GLW17_03435, GLW17_03490, GLW17_04165.
- Dihydropteroate <=> Dihydrofolate. ATP + Dihydropteroate + L-Glutamate <=> ADP + Orthophosphate + Dihydrofolate (R02237, EC 6.3.2.12, 6.3.2.17). Catalysed by dihydrofolate synthase / folylpolyglutamate synthase: GLW17_03580.
- Dihydrofolate <=> Tetrahydrofolate. Tetrahydrofolate + NAD+ <=> Dihydrofolate + NADH + H+ (R00936, EC 1.5.1.3). Catalysed by dihydrofolate reductase: GLW17_01855.
- Dihydrofolate <=> Tetrahydrofolate. Tetrahydrofolate + NADP+ <=> Dihydrofolate + NADPH + H+ (R00939, EC 1.5.1.3). Catalysed by dihydrofolate reductase: GLW17_01855.
- 5'-Methylthioadenosine <=> 5-Methylthio-D-ribose. 5'-Methylthioadenosine + H2O <=> Adenine + 5-Methylthio-D-ribose (R01401, EC 3.2.2.9). Catalysed by adenosylhomocysteine nucleosidase: GLW17_03210, GLW17_08865.
- Aminoimidazole ribotide <=> 5-Carboxyamino-1-(5-phospho-D-ribosyl)imidazole. ATP + Aminoimidazole ribotide + HCO3- <=> ADP + Orthophosphate + 5-Carboxyamino-1-(5-phospho-D-ribosyl)imidazole (R07404, EC 6.3.4.18). Catalysed by 5-(carboxyamino)imidazole ribonucleotide synthase: purK (GLW17_01590).
- 1-(5'-Phosphoribosyl)-5-amino-4-(N-succinocarboxamide)-imidazole <=> 1-(5'-Phosphoribosyl)-5-amino-4-imidazolecarboxamide. 1-(5'-Phosphoribosyl)-5-amino-4-(N-succinocarboxamide)-imidazole <=> Fumarate + 1-(5'-Phosphoribosyl)-5-amino-4-imidazolecarboxamide (R04559, EC 4.3.2.2). Catalysed by adenylosuccinate lyase: purB.
- 15-cis-Phytoene <=> all-trans-Phytofluene. 15-cis-Phytoene + Acceptor <=> all-trans-Phytofluene + Reduced acceptor (R09692, EC 1.3.99.28, 1.3.99.29, 1.3.99.31). Catalysed by phytoene desaturase: crtI (GLW17_04540).
- all-trans-Phytofluene <=> all-trans-zeta-Carotene. all-trans-Phytofluene + Acceptor <=> all-trans-zeta-Carotene + Reduced acceptor (R04787, EC 1.3.99.28, 1.3.99.29, 1.3.99.31). Catalysed by phytoene desaturase: crtI.
- all-trans-zeta-Carotene <=> all-trans-Neurosporene. all-trans-zeta-Carotene + Reduced acceptor + Oxygen <=> all-trans-Neurosporene + 2 H2O + Acceptor (R04798, EC 1.3.99.26, 1.3.99.28, 1.3.99.31). Catalysed by phytoene desaturase: crtI.
- all-trans-Neurosporene <=> Lycopene. all-trans-Neurosporene + Reduced acceptor + Oxygen <=> Lycopene + Acceptor + 2 H2O (R04800, EC 1.3.99.26, 1.3.99.31). Catalysed by phytoene desaturase: crtI.
- 3-Methyl-2-oxobutanoic acid <=> L-Valine. L-Valine + 2-Oxoglutarate <=> 3-Methyl-2-oxobutanoic acid + L-Glutamate (R01214, EC 2.6.1.42). Catalysed by branched-chain amino acid aminotransferase: GLW17_09105.
- (S)-3-Methyl-2-oxopentanoic acid <=> L-Isoleucine. L-Isoleucine + 2-Oxoglutarate <=> (S)-3-Methyl-2-oxopentanoic acid + L-Glutamate (R02199, EC 2.6.1.42). Catalysed by branched-chain amino acid aminotransferase: GLW17_09105.
- CTP + D-Ribitol 5-phosphate <=> CDP-ribitol. CTP + D-Ribitol 5-phosphate <=> Diphosphate + CDP-ribitol (R02921, EC 2.7.7.40). Catalysed by D-ribitol-5-phosphate cytidylyltransferase: GLW17_02105.
- 5-Oxopentanoate <=> Glutarate. 5-Oxopentanoate + NAD+ + H2O <=> Glutarate + NADH + H+ (R02401, EC 1.2.1.20). Catalysed by succinate-semialdehyde dehydrogenase / glutarate-semialdehyde dehydrogenase: GLW17_07335.
- L-Histidinol phosphate <=> L-Histidinol. L-Histidinol phosphate + H2O <=> L-Histidinol + Orthophosphate (R03013, EC 3.1.3.15). Catalysed by histidinol-phosphatase (PHP family): GLW17_05285.
- Hydroxypyruvate <=> D-Glycerate. D-Glycerate + NAD+ <=> Hydroxypyruvate + NADH + H+ (R01388, EC 1.1.1.29). Catalysed by glycerate dehydrogenase: GLW17_01045.
- D-Glycerate <=> 2-Phospho-D-glycerate. D-Glycerate + ATP <=> 2-Phospho-D-glycerate + ADP (R08572, EC 2.7.1.165). Catalysed by glycerate 2-kinase: GLW17_11635.
- L-Glutamate <=> L-Glutamyl-tRNA(Glu). tRNA(Glu) + L-Glutamate + ATP <=> L-Glutamyl-tRNA(Glu) + Diphosphate + AMP (R05578, EC 6.1.1.24). Catalysed by nondiscriminating glutamyl-tRNA synthetase: GLW17_06710.
- Coproporphyrinogen III <=> Protoporphyrinogen IX. Coproporphyrinogen III + 2 S-Adenosyl-L-methionine <=> Protoporphyrinogen IX + 2 CO2 + 2 L-Methionine + 2 5'-Deoxyadenosine (R06895, EC 1.3.98.3). Catalysed by oxygen-independent coproporphyrinogen III oxidase: GLW17_00445.
- 2-Phosphoglycolate <=> Glycolate. 2-Phosphoglycolate + H2O <=> Glycolate + Orthophosphate (R01334, EC 3.1.3.18). Catalysed by phosphoglycolate phosphatase: GLW17_03975.
- Glycine <=> Ammonia. Glycine + Tetrahydrofolate + NAD+ <=> 5,10-Methylenetetrahydrofolate + Ammonia + CO2 + NADH + H+ (R01221, EC 1.4.1.27). Catalysed by dihydrolipoyl dehydrogenase: lpdA; glycine cleavage system H protein: GLW17_06030.
- Uridine <=> alpha-D-Ribose 1-phosphate. Uridine + Orthophosphate <=> Uracil + alpha-D-Ribose 1-phosphate (R01876, EC 2.4.2.2). Catalysed by pyrimidine-nucleoside phosphorylase: GLW17_08005.
- Guanosine <=> alpha-D-Ribose 1-phosphate. Guanosine + Orthophosphate <=> Guanine + alpha-D-Ribose 1-phosphate (R02147, EC 2.4.2.1). Catalysed by purine-nucleoside phosphorylase: GLW17_08040; purine-nucleoside phosphorylase: deoD (GLW17_08045).
- 5-Amino-6-(5'-phospho-D-ribitylamino)uracil <=> 5-Amino-6-(1-D-ribitylamino)uracil. 5-Amino-6-(5'-phospho-D-ribitylamino)uracil + H2O <=> 5-Amino-6-(1-D-ribitylamino)uracil + Orthophosphate (R07280, EC 3.1.3.104). Catalysed by 5-amino-6-(5-phospho-D-ribitylamino)uracil phosphatase: GLW17_10380.
- Riboflavin <=> FMN. ATP + Riboflavin <=> ADP + FMN (R00549, EC 2.7.1.26). Catalysed by riboflavin kinase / FMN adenylyltransferase: ribF (GLW17_00425).
- FMN <=> FAD. ATP + FMN <=> Diphosphate + FAD (R00161, EC 2.7.7.2). Catalysed by riboflavin kinase / FMN adenylyltransferase: ribF.
- Adenylyl-[sulfur-carrier protein] <=> Thiocarboxy-[sulfur-carrier protein]. [Enzyme]-S-sulfanylcysteine + Adenylyl-[sulfur-carrier protein] + Reduced acceptor <=> AMP + Thiocarboxy-[sulfur-carrier protein] + [Enzyme]-cysteine + Acceptor (R07461, EC 2.8.1.4). Catalysed by tRNA uracil 4-sulfurtransferase: thiI (GLW17_03600).
- 4-Amino-5-hydroxymethyl-2-methylpyrimidine diphosphate + 2-(2-Carboxy-4-methylthiazol-5-yl)ethyl phosphate <=> Thiamin monophosphate. 4-Amino-5-hydroxymethyl-2-methylpyrimidine diphosphate + 2-(2-Carboxy-4-methylthiazol-5-yl)ethyl phosphate <=> Thiamin monophosphate + Diphosphate + CO2 (R10712, EC 2.5.1.3). Catalysed by thiamine-phosphate pyrophosphorylase: GLW17_06555.
- 1,4-Dihydroxy-2-naphthoate + all-trans-Polyprenyl diphosphate <=> Demethylmenaquinol. all-trans-Polyprenyl diphosphate + 1,4-Dihydroxy-2-naphthoate <=> Demethylmenaquinol + Diphosphate + CO2 (R10757, EC 2.5.1.74). Catalysed by 1,4-dihydroxy-2-naphthoate polyprenyltransferase: menA (GLW17_06435), GLW17_07310.
- Demethylmenaquinol <=> Menaquinol. Demethylmenaquinol + S-Adenosyl-L-methionine <=> Menaquinol + S-Adenosyl-L-homocysteine (R09736, EC 2.1.1.163). Catalysed by demethylmenaquinone methyltransferase / 2-methoxy-6-polyprenyl-1,4-benzoquinol methylase: GLW17_09205.
- 2-Methoxy-6-all-trans-polyprenyl-1,4-benzoquinol <=> 5-Methoxy-2-methyl-3-(all-trans-polyprenyl)benzene-1,4-diol. S-Adenosyl-L-methionine + 2-Methoxy-6-all-trans-polyprenyl-1,4-benzoquinol <=> S-Adenosyl-L-homocysteine + 5-Methoxy-2-methyl-3-(all-trans-polyprenyl)benzene-1,4-diol (R09737, EC 2.1.1.201). Catalysed by demethylmenaquinone methyltransferase / 2-methoxy-6-polyprenyl-1,4-benzoquinol methylase: GLW17_09205.
- N-Acetyl-L-2-amino-6-oxopimelate <=> N6-Acetyl-LL-2,6-diaminoheptanedioate. N6-Acetyl-LL-2,6-diaminoheptanedioate + 2-Oxoglutarate <=> N-Acetyl-L-2-amino-6-oxopimelate + L-Glutamate (R04467, EC 2.6.1.-). Catalysed by aminotransferase: GLW17_10140.
- UDP-glucose <=> UDP-glucuronate. UDP-glucose + H2O + 2 NAD+ <=> UDP-glucuronate + 2 NADH + 2 H+ (R00286, EC 1.1.1.22). Catalysed by UDPglucose 6-dehydrogenase: GLW17_04935, GLW17_04955, GLW17_05005.
- Xylitol <=> D-Xylulose. Xylitol + NAD+ <=> D-Xylulose + NADH + H+ (R01896, EC 1.1.1.14). Catalysed by L-iditol 2-dehydrogenase: GLW17_03065, GLW17_05610, GLW17_06325.
- L-Cystathionine <=> L-Homocysteine. L-Cystathionine + H2O <=> L-Homocysteine + Ammonia + Pyruvate (R01286, EC 4.4.1.13). Catalysed by cysteine-S-conjugate beta-lyase: GLW17_09245; cysteine-S-conjugate beta-lyase: GLW17_04015.
- Cob(II)yrinate a,c diamide <=> Adenosyl cobyrinate a,c diamide. 2 ATP + 2 Cob(II)yrinate a,c diamide + [Reduced NADPH---hemoprotein reductase] <=> 2 Triphosphate + 2 Adenosyl cobyrinate a,c diamide + [Oxidized NADPH---hemoprotein reductase] (R12184, EC 2.5.1.17). Catalysed by cob(I)alamin adenosyltransferase: GLW17_00250.
- Nicotinate D-ribonucleotide <=> Deamino-NAD+. ATP + Nicotinate D-ribonucleotide <=> Diphosphate + Deamino-NAD+ (R03005, EC 2.7.7.18). Catalysed by nicotinate-nucleotide adenylyltransferase: GLW17_00310.
- Deamino-NAD+ <=> NAD+. ATP + Deamino-NAD+ + Ammonia <=> AMP + Diphosphate + NAD+ (R00189, EC 6.3.1.5). Catalysed by NAD+ synthase: nadE (GLW17_11560).
- L-Leucine <=> 4-Methyl-2-oxopentanoate. L-Leucine + 2-Oxoglutarate <=> 4-Methyl-2-oxopentanoate + L-Glutamate (R01090, EC 2.6.1.42). Catalysed by branched-chain amino acid aminotransferase: GLW17_09105.
- D-Fructose 6-phosphate <=> D-Mannose 6-phosphate. D-Mannose 6-phosphate <=> D-Fructose 6-phosphate (R00772, EC 5.3.1.8). Catalysed by mannose-6-phosphate isomerase: manA (GLW17_06140).
- 4-(Cytidine 5'-diphospho)-2-C-methyl-D-erythritol <=> 2-Phospho-4-(cytidine 5'-diphospho)-2-C-methyl-D-erythritol. 4-(Cytidine 5'-diphospho)-2-C-methyl-D-erythritol + ATP <=> 2-Phospho-4-(cytidine 5'-diphospho)-2-C-methyl-D-erythritol + ADP (R05634, EC 2.7.1.148). Catalysed by 4-diphosphocytidyl-2-C-methyl-D-erythritol kinase: GLW17_06610.
- Pyruvate <=> L-Alanine. L-Alanine + 2-Oxoglutarate <=> Pyruvate + L-Glutamate (R00258, EC 2.6.1.2). Catalysed by alanine-synthesizing transaminase: GLW17_01655.
- Anthraniloyl-CoA <=> 2-Methylquinolin-4-ol. Anthraniloyl-CoA + 2 Malonyl-CoA <=> 2-Methylquinolin-4-ol + 3 CO2 + 3 CoA (R12049, EC 2.3.1.-). Catalysed by acyl carrier protein: acpP (GLW17_08365), GLW17_11115.
- 2-Dehydropantoate <=> (R)-Pantoate. (R)-Pantoate + NADP+ <=> 2-Dehydropantoate + NADPH + H+ (R02472, EC 1.1.1.169). Catalysed by 2-dehydropantoate 2-reductase: GLW17_01800, GLW17_03220.
- 2-Oxo-3-hydroxy-4-phosphobutanoate <=> O-Phospho-4-hydroxy-L-threonine. O-Phospho-4-hydroxy-L-threonine + 2-Oxoglutarate <=> 2-Oxo-3-hydroxy-4-phosphobutanoate + L-Glutamate (R05085, EC 2.6.1.52). Catalysed by phosphoserine aminotransferase: serC.
- Pyridoxine phosphate <=> Pyridoxal phosphate. Pyridoxine phosphate + Oxygen <=> Hydrogen peroxide + Pyridoxal phosphate (R00278, EC 1.4.3.5). Catalysed by pyridoxamine 5'-phosphate oxidase: GLW17_08320.
- Inosine <=> Hypoxanthine. Inosine + Orthophosphate <=> Hypoxanthine + alpha-D-Ribose 1-phosphate (R01863, EC 2.4.2.1). Catalysed by purine-nucleoside phosphorylase: GLW17_08040; purine-nucleoside phosphorylase: deoD.
- Thiamin monophosphate <=> Thiamine. Thiamin monophosphate + H2O <=> Thiamine + Orthophosphate (R02135, EC 3.1.3.100). Catalysed by ribosome biogenesis GTPase / thiamine phosphate phosphatase: rsgA (GLW17_07055).
- Thiamine <=> Thiamin diphosphate. ATP + Thiamine <=> AMP + Thiamin diphosphate (R00619, EC 2.7.6.2). Catalysed by thiamine pyrophosphokinase: GLW17_07065.
- UDP-N-acetyl-alpha-D-glucosamine <=> UDP-2-acetamido-4-dehydro-2,6-dideoxyglucose. UDP-N-acetyl-alpha-D-glucosamine <=> UDP-2-acetamido-4-dehydro-2,6-dideoxyglucose + H2O (R10266, EC 4.2.1.135). Catalysed by UDP-N-acetylglucosamine 4,6-dehydratase: GLW17_05045.
- 2-trans,6-trans-Farnesal <=> Farnesoic acid. 2-trans,6-trans-Farnesal + NAD+ + H2O <=> Farnesoic acid + NADH + H+ (R08146, EC 1.2.1.3). Catalysed by aldehyde dehydrogenase (NAD+): GLW17_01075.
- 5,6-Dihydrouracil <=> 3-Ureidopropionate. 5,6-Dihydrouracil + H2O <=> 3-Ureidopropionate (R02269, EC 3.5.2.2). Catalysed by dihydropyrimidinase: hydA (GLW17_09375).
- (R)-5,6-Dihydrothymine <=> (R)-3-Ureidoisobutyrate. (R)-5,6-Dihydrothymine + H2O <=> (R)-3-Ureidoisobutyrate (R03055, EC 3.5.2.2). Catalysed by dihydropyrimidinase: hydA.
- D-Glucose 1-phosphate <=> ADP-glucose. ATP + D-Glucose 1-phosphate <=> Diphosphate + ADP-glucose (R00948, EC 2.7.7.27). Catalysed by glucose-1-phosphate adenylyltransferase: GLW17_01675, GLW17_01680.
- Ammonia <=> L-Glutamine. ATP + L-Glutamate + Ammonia <=> ADP + Orthophosphate + L-Glutamine (R00253, EC 6.3.1.2). Catalysed by glutamine synthetase: glnA (GLW17_03500), glnA (GLW17_08270).
- L-Aspartate 4-semialdehyde <=> L-2,4-Diaminobutanoate. L-Glutamate + L-Aspartate 4-semialdehyde <=> 2-Oxoglutarate + L-2,4-Diaminobutanoate (R06977, EC 2.6.1.76). Catalysed by diaminobutyrate-2-oxoglutarate transaminase: GLW17_11405.
- Sedoheptulose 7-phosphate <=> D-glycero-beta-D-manno-Heptose 7-phosphate (R05645, EC 5.3.1.28). Catalysed by D-sedoheptulose 7-phosphate isomerase: GLW17_11690.
- Ascorbate <=> L-Ascorbate 6-phosphate. Protein N(pi)-phospho-L-histidine + Ascorbate <=> Protein histidine + L-Ascorbate 6-phosphate (R07671, EC 2.7.1.194). Catalysed by ascorbate PTS system EIIA or EIIAB component: GLW17_04620; ascorbate PTS system EIIB component: GLW17_04180, GLW17_11695; ascorbate PTS system EIIC component: GLW17_04175, GLW17_11700.
- 3-Aminopropanal <=> beta-Alanine. 3-Aminopropanal + NAD+ + H2O <=> beta-Alanine + NADH + H+ (R00904, EC 1.2.1.3). Catalysed by aldehyde dehydrogenase (NAD+): GLW17_01075.
- Decaprenol phosphate + UDP-N-acetyl-D-glucosamine <=> GlcNAc-pyrophosphoryldecaprenol. UDP-N-acetyl-D-glucosamine + Decaprenol phosphate <=> UMP + GlcNAc-pyrophosphoryldecaprenol (R12075, EC 2.7.8.35). Catalysed by UDP-GlcNAc:undecaprenyl-phosphate/decaprenyl-phosphate GlcNAc-1-phosphate transferase: GLW17_10120.
- 1D-myo-Inositol 3-phosphate <=> myo-Inositol. 1D-myo-Inositol 3-phosphate + H2O <=> myo-Inositol + Orthophosphate (R01187, EC 3.1.3.25). Catalysed by myo-inositol-1(or 4)-monophosphatase: GLW17_01540.
- N4-Acetylaminobutanal <=> 4-Acetamidobutanoate. N4-Acetylaminobutanal + NAD+ + H2O <=> 4-Acetamidobutanoate + NADH + H+ (R05050, EC 1.2.1.3). Catalysed by aldehyde dehydrogenase (NAD+): GLW17_01075.
